Metabolic pathways - Gordonia terrae (part 8 of 9)
KEGG pathway gta01100
Organism: Gordonia terrae (Prokaryotes > Bacteria > Actinomycetota > Gordonia)
The steps and any description are KEGG's general ones. This genome's genes are matched to them by orthology.

## Further reactions
  L-Xylulose <=> L-Xylulose 1-phosphate. ATP + L-Xylulose <=> ADP + L-Xylulose 1-phosphate (R01902, EC 2.7.1.5). Catalysed by rhamnulokinase: BCM27_08435.
  O-Succinyl-L-homoserine <=> 2-Oxobutanoate. O-Succinyl-L-homoserine + H2O <=> 2-Oxobutanoate + Succinate + Ammonia (R00999, EC 2.5.1.48). Catalysed by cystathionine gamma-synthase: BCM27_08535.
  O-Succinyl-L-homoserine <=> L-Homocysteine. O-Succinyl-L-homoserine + Hydrogen sulfide <=> L-Homocysteine + Succinate (R01288, EC 2.5.1.48, 2.5.1.-). Catalysed by cystathionine gamma-synthase: BCM27_08535; O-succinylhomoserine sulfhydrylase: BCM27_20795.
  Toluate <=> cis-1,2-Dihydroxy-4-methylcyclohexa-3,5-diene-1-carboxylate. Toluate + Oxygen + NADPH + H+ <=> cis-1,2-Dihydroxy-4-methylcyclohexa-3,5-diene-1-carboxylate + NADP+ (R05291, EC 1.14.12.-). Catalysed by benzoate/toluate 1,2-dioxygenase subunit alpha: BCM27_21590; benzoate/toluate 1,2-dioxygenase subunit beta: BCM27_21595; benzoate/toluate 1,2-dioxygenase reductase component: BCM27_21600.
  Indole-3-acetaldehyde <=> Indole-3-acetate. Indole-3-acetaldehyde + NAD+ + H2O <=> Indole-3-acetate + NADH + H+ (R02678, EC 1.2.1.3). Catalysed by aldehyde dehydrogenase (NAD+): BCM27_04515, BCM27_04910, BCM27_05300, BCM27_06140, BCM27_08400, BCM27_18915, BCM27_18990, BCM27_19825, BCM27_22020, BCM27_24180.
  (Indol-3-yl)acetamide <=> Indole-3-acetate. (Indol-3-yl)acetamide + H2O <=> Indole-3-acetate + Ammonia (R03096, EC 3.5.1.4). Catalysed by amidase: BCM27_03525, BCM27_04560, BCM27_23750.
  3,4-Dihydroxyphenylacetaldehyde <=> 3,4-Dihydroxyphenylacetate. 3,4-Dihydroxyphenylacetaldehyde + NAD+ + H2O <=> 3,4-Dihydroxyphenylacetate + NADH + H+ (R03300, EC 1.2.1.39). Catalysed by phenylacetaldehyde dehydrogenase: BCM27_02615, BCM27_09440, BCM27_19715.
  3-Hydroxyanthranilate <=> Cinnavalininate. 2 3-Hydroxyanthranilate + 4 Oxygen <=> Cinnavalininate + 2 Superoxide + 2 Hydrogen peroxide + 2 H+ (R02670, EC 1.11.1.21, 1.11.1.6). Catalysed by catalase: BCM27_23945; catalase-peroxidase: BCM27_13810, BCM27_21430.
  Nicotinate D-ribonucleotide <=> Nicotinate. Nicotinate D-ribonucleotide + Diphosphate + ADP + Orthophosphate <=> Nicotinate + 5-Phospho-alpha-D-ribose 1-diphosphate + ATP + H2O + H+ (R01724, EC 6.3.4.21). Catalysed by nicotinate phosphoribosyltransferase: BCM27_10165.
  Nicotinate <=> Nicotinamide. Nicotinamide + H2O <=> Nicotinate + Ammonia (R01268, EC 3.5.1.19). Catalysed by nicotinamidase/pyrazinamidase: BCM27_10160.
  Nicotinate D-ribonucleotide <=> Deamino-NAD+. Deamino-NAD+ + H2O <=> AMP + Nicotinate D-ribonucleotide (R03004, EC 3.6.1.22, 3.6.1.9). Catalysed by NAD+ diphosphatase: BCM27_18075; nucleoside triphosphate diphosphatase: BCM27_08170.
  Nicotinate D-ribonucleotide <=> Nicotinate D-ribonucleoside. Nicotinate D-ribonucleotide + H2O <=> Nicotinate D-ribonucleoside + Orthophosphate (R03346, EC 3.1.3.5). Catalysed by 5'-nucleotidase: BCM27_02060; 5'/3'-nucleotidase: BCM27_22000.
  Nicotinate D-ribonucleoside <=> Nicotinate. Nicotinate D-ribonucleoside + Orthophosphate <=> Nicotinate + alpha-D-Ribose 1-phosphate + H+ (R02295, EC 2.4.2.1). Catalysed by purine-nucleoside phosphorylase: BCM27_09245.
  NAD+ <=> NADP+. ATP + NAD+ <=> ADP + NADP+ (R00104, EC 2.7.1.23). Catalysed by NAD+ kinase: BCM27_14335.
  NAD+ <=> Nicotinamide. NAD+ + Histone N6-acetyl-L-lysine + H2O <=> Nicotinamide + Histone-L-lysine + O-Acetyl-ADP-ribose + H+ (R10633, EC 2.3.1.286). Catalysed by NAD-dependent protein deacetylase/lipoamidase: BCM27_10330.
  NAD+ <=> Nicotinamide. NAD+ + Protein N6-acetyl-L-lysine + H2O <=> Nicotinamide + Protein lysine + O-Acetyl-ADP-ribose + H+ (R10634, EC 2.3.1.286). Catalysed by NAD-dependent protein deacetylase/lipoamidase: BCM27_10330.
  NAD+ <=> NADP+. NADPH + NAD+ + H+ <=> NADP+ + NADH + H+ (R13176, EC 7.1.1.1). Catalysed by proton-translocating NAD(P)+ transhydrogenase subunit alpha: BCM27_04675, BCM27_04680, BCM27_23630, BCM27_23635; proton-translocating NAD(P)+ transhydrogenase subunit beta: BCM27_04685, BCM27_23625.
  dGDP <=> dGTP. dGTP + Pyruvate <=> dGDP + Phosphoenolpyruvate (R01858, EC 2.7.1.40). Catalysed by pyruvate kinase: BCM27_04690, BCM27_15080, BCM27_16150.
  dGDP <=> dGMP. ATP + dGMP <=> ADP + dGDP (R02090, EC 2.7.4.8). Catalysed by guanylate kinase: BCM27_12065.
  dCDP <=> dCMP. ATP + dCMP <=> ADP + dCDP (R01665, EC 2.7.4.25). Catalysed by CMP/dCMP kinase: BCM27_14280.
  Links Enzyme N6-(lipoyl)lysine + 4-Methyl-2-oxopentanoate and [Dihydrolipoyllysine-residue (2-methylpropanoyl)transferase] S-(3-methylbutanoyl)dihydrolipoyllysine. 4-Methyl-2-oxopentanoate + Enzyme N6-(lipoyl)lysine <=> [Dihydrolipoyllysine-residue (2-methylpropanoyl)transferase] S-(3-methylbutanoyl)dihydrolipoyllysine + CO2 (R01702, EC 1.2.4.4). Catalysed by 2-oxoisovalerate dehydrogenase E1 component subunit alpha: BCM27_24760; 2-oxoisovalerate dehydrogenase E1 component subunit beta: BCM27_24765.
  1,4-beta-D-Mannan <=> D-Mannose. 1,4-beta-D-Mannan + (n-1) H2O <=> n D-Mannose (R01332, EC 3.2.1.78). Catalysed by mannan endo-1,4-beta-mannosidase: BCM27_10475; mannan endo-1,4-beta-mannosidase: BCM27_05450.
  L-Alanine <=> Pyruvate. L-Alanine + NAD+ + H2O <=> Pyruvate + Ammonia + NADH + H+ (R00396, EC 1.4.1.1). Catalysed by alanine dehydrogenase: BCM27_11220.
  L-Alanine <=> D-Alanine (R00401, EC 5.1.1.1). Catalysed by alanine racemase: BCM27_08900.
  (1R,6S)-1,6-Dihydroxycyclohexa-2,4-diene-1-carboxylate <=> Benzoate. Benzoate + NADPH + H+ + Oxygen <=> (1R,6S)-1,6-Dihydroxycyclohexa-2,4-diene-1-carboxylate + NADP+ (R05622, EC 1.14.12.10). Catalysed by benzoate/toluate 1,2-dioxygenase subunit alpha: BCM27_21590; benzoate/toluate 1,2-dioxygenase subunit beta: BCM27_21595; benzoate/toluate 1,2-dioxygenase reductase component: BCM27_21600.
  Formate <=> CO2. Formate + NAD+ <=> H+ + CO2 + NADH (R00519, EC 1.17.1.9). Catalysed by formate dehydrogenase major subunit: BCM27_21235, BCM27_21240; formate dehydrogenase iron-sulfur subunit: BCM27_21245.
  L-Citrulline <=> L-Arginine. L-Arginine + H2O <=> L-Citrulline + Ammonia (R00552, EC 3.5.3.6). Catalysed by arginine deiminase: BCM27_07775.
  4-Guanidinobutanamide <=> 4-Guanidinobutanoate. 4-Guanidinobutanamide + H2O <=> 4-Guanidinobutanoate + Ammonia (R03180, EC 3.5.1.4). Catalysed by amidase: BCM27_03525, BCM27_04560, BCM27_23750.
  Indole <=> L-Tryptophan. L-Serine + Indole <=> L-Tryptophan + H2O (R00674, EC 4.2.1.20). Catalysed by tryptophan synthase alpha chain: BCM27_15100; tryptophan synthase beta chain: BCM27_15105; tryptophan synthase beta chain: BCM27_24565.
  Pyridoxal phosphate <=> Pyridoxamine phosphate. Pyridoxamine phosphate + H2O + Oxygen <=> Pyridoxal phosphate + Ammonia + Hydrogen peroxide (R00277, EC 1.4.3.5). Catalysed by pyridoxamine 5'-phosphate oxidase: BCM27_06935, BCM27_21510.
  Pyridoxamine phosphate <=> Pyridoxamine. ATP + Pyridoxamine <=> ADP + Pyridoxamine phosphate (R02493, EC 2.7.1.35). Catalysed by pyridoxine kinase: BCM27_13350.
  D-Gluconic acid <=> 6-Phospho-D-gluconate. ATP + D-Gluconic acid <=> ADP + 6-Phospho-D-gluconate (R01737, EC 2.7.1.12). Catalysed by gluconokinase: BCM27_02510.
  O-Phospho-L-serine <=> L-Cysteine. O-Phospho-L-serine + Hydrogen sulfide <=> L-Cysteine + Orthophosphate (R07274, EC 2.5.1.47). Catalysed by cysteine synthase: BCM27_05710.
  O-Phospho-L-serine <=> S-Sulfo-L-cysteine. O-Phospho-L-serine + Thiosulfate <=> S-Sulfo-L-cysteine + Orthophosphate (R12092, EC 2.8.5.1). Catalysed by S-sulfo-L-cysteine synthase (3-phospho-L-serine-dependent): BCM27_13560.
  Thiamine <=> 5-(2-Hydroxyethyl)-4-methylthiazole + 4-Amino-5-hydroxymethyl-2-methylpyrimidine. Thiamine + H2O <=> 4-Amino-5-hydroxymethyl-2-methylpyrimidine + 5-(2-Hydroxyethyl)-4-methylthiazole + H+ (R02133, EC 3.5.99.2). Catalysed by thiaminase (transcriptional activator TenA): BCM27_19980.
  4-Amino-5-aminomethyl-2-methylpyrimidine <=> 4-Amino-5-hydroxymethyl-2-methylpyrimidine. 4-Amino-5-aminomethyl-2-methylpyrimidine + H2O <=> 4-Amino-5-hydroxymethyl-2-methylpyrimidine + Ammonia (R09993, EC 3.5.99.2). Catalysed by thiaminase (transcriptional activator TenA): BCM27_19980.
  Tryptamine <=> Indole-3-acetaldehyde. Tryptamine + H2O + Oxygen <=> Indole-3-acetaldehyde + Ammonia + Hydrogen peroxide (R02173, EC 1.4.3.4). Catalysed by monoamine oxidase: BCM27_12910.
  Androstenedione <=> Androsta-1,4-diene-3,17-dione. Androstenedione + Acceptor <=> Androsta-1,4-diene-3,17-dione + Reduced acceptor (R09884, EC 1.3.99.4). Catalysed by 3-oxosteroid 1-dehydrogenase: BCM27_04395, BCM27_04795, BCM27_04905.
  Androsta-1,4-diene-3,17-dione <=> 9alpha-Hydroxyandrosta-1,4-diene-3,17-dione. Androsta-1,4-diene-3,17-dione + 2 Reduced ferredoxin + 2 H+ + Oxygen <=> 9alpha-Hydroxyandrosta-1,4-diene-3,17-dione + 2 Oxidized ferredoxin + H2O (R09860, EC 1.14.15.30). Catalysed by 3-ketosteroid 9alpha-monooxygenase subunit A: BCM27_04760, BCM27_05105, BCM27_22340; 3-ketosteroid 9alpha-monooxygenase subunit B: BCM27_00520, BCM27_04885, BCM27_19590, BCM27_22040.
  3-Hydroxy-9,10-secoandrosta-1,3,5(10)-triene-9,17-dione <=> 3,4-Dihydroxy-9,10-secoandrosta-1,3,5(10)-triene-9,17-dione. 3-Hydroxy-9,10-secoandrosta-1,3,5(10)-triene-9,17-dione + Reduced FMN + Oxygen <=> 3,4-Dihydroxy-9,10-secoandrosta-1,3,5(10)-triene-9,17-dione + FMN + H2O (R09819, EC 1.14.14.12). Catalysed by 3-hydroxy-9,10-secoandrosta-1,3,5(10)-triene-9,17-dione monooxygenase: BCM27_04765, BCM27_05110; 3-hydroxy-9,10-secoandrosta-1,3,5(10)-triene-9,17-dione monooxygenase reductase component: BCM27_04890, BCM27_05120, BCM27_22080.
  3,4-Dihydroxy-9,10-secoandrosta-1,3,5(10)-triene-9,17-dione <=> 3-Hydroxy-5,9,17-trioxo-4,5:9,10-disecoandrosta-1(10),2-dien-4-oate. 3,4-Dihydroxy-9,10-secoandrosta-1,3,5(10)-triene-9,17-dione + Oxygen <=> 3-Hydroxy-5,9,17-trioxo-4,5:9,10-disecoandrosta-1(10),2-dien-4-oate (R04597, EC 1.13.11.25). Catalysed by 3,4-dihydroxy-9,10-secoandrosta-1,3,5(10)-triene-9,17-dione 4,5-dioxygenase: BCM27_04770, BCM27_05115.
  3-[(3aS,4S,7aS)-7a-Methyl-1,5-dioxo-octahydro-1H-inden-4-yl]propanoate <=> 3-[(3aS,4S,7aS)-7a-Methyl-1,5-dioxo-octahydro-1H-inden-4-yl]propanoyl-CoA. ATP + 3-[(3aS,4S,7aS)-7a-Methyl-1,5-dioxo-octahydro-1H-inden-4-yl]propanoate + CoA <=> AMP + Diphosphate + 3-[(3aS,4S,7aS)-7a-Methyl-1,5-dioxo-octahydro-1H-inden-4-yl]propanoyl-CoA (R10769, EC 6.2.1.41). Catalysed by HIP---CoA ligase: BCM27_20570.
  Thymine <=> Thymidine. Thymidine + Orthophosphate <=> Thymine + 2-Deoxy-D-ribose 1-phosphate (R01570, EC 2.4.2.4). Catalysed by thymidine phosphorylase: BCM27_09205.
  dTTP <=> dTMP. dTTP + H2O <=> dTMP + Diphosphate (R11323, EC 3.6.1.9, 3.6.1.-). Catalysed by nucleoside triphosphate diphosphatase: BCM27_08170; nucleoside triphosphate pyrophosphatase: BCM27_09585.
  Thymidine <=> dTMP. dTMP + H2O <=> Thymidine + Orthophosphate (R01569, EC 3.1.3.5). Catalysed by 5'-nucleotidase: BCM27_02060; 5'/3'-nucleotidase: BCM27_22000.
  7,8-Diaminononanoate <=> 8-Amino-7-(carboxyamino)nonanoate. 7,8-Diaminononanoate + CO2 <=> 8-Amino-7-(carboxyamino)nonanoate (R12933, EC 6.3.3.3). Catalysed by dethiobiotin synthetase: BCM27_15235.
  3-Hydroxypimeloyl-CoA <=> 3-Oxopimeloyl-CoA. 3-Hydroxypimeloyl-CoA + NAD+ <=> 3-Oxopimeloyl-CoA + NADH + H+ (R05305, EC 1.1.1.35). Catalysed by 3-hydroxyacyl-CoA dehydrogenase / enoyl-CoA hydratase / 3-hydroxybutyryl-CoA epimerase: BCM27_17615, BCM27_23315.
  3-Oxopimeloyl-CoA <=> Glutaryl-CoA. 3-Oxopimeloyl-CoA + CoA <=> Glutaryl-CoA + Acetyl-CoA (R05586, EC 2.3.1.16). Catalysed by acetyl-CoA acyltransferase: BCM27_02400, BCM27_07960, BCM27_13710, BCM27_17745, BCM27_20460, BCM27_20555.
  Biotin <=> Biotinyl-5'-AMP. ATP + Biotin <=> Diphosphate + Biotinyl-5'-AMP (R01074, EC 6.3.4.15). Catalysed by BirA family transcriptional regulator, biotin operon repressor / biotin---[acetyl-CoA-carboxylase] ligase: BCM27_09600.
  Biotinyl-5'-AMP <=> Holo-[carboxylase]. Biotinyl-5'-AMP + Apo-[carboxylase] <=> AMP + Holo-[carboxylase] (R05145, EC 6.3.4.15). Catalysed by BirA family transcriptional regulator, biotin operon repressor / biotin---[acetyl-CoA-carboxylase] ligase: BCM27_09600.
  (S)-Allantoin <=> (R)(-)-Allantoin (R03925, EC 5.1.99.3). Catalysed by allantoin racemase: BCM27_06610.
  (S)-Ureidoglycine <=> (S)-Ureidoglycolate. (S)-Ureidoglycine + H2O <=> (S)-Ureidoglycolate + Ammonia (R05554, EC 3.5.3.26). Catalysed by (S)-ureidoglycine aminohydrolase: BCM27_06745.
  Urea <=> Urea-1-carboxylate. ATP + Urea + HCO3- <=> ADP + Orthophosphate + Urea-1-carboxylate (R00774, EC 6.3.4.6). Catalysed by urea/guanidine carboxylase: BCM27_20050.
  Urea-1-carboxylate <=> CO2. Urea-1-carboxylate + H2O <=> 2 CO2 + 2 Ammonia (R00005, EC 3.5.1.54). Catalysed by allophanate hydrolase: BCM27_20045.
  Urea <=> HCO3-. Urea + 2 H2O <=> HCO3- + 2 Ammonia (R13420, EC 3.5.1.5). Catalysed by urease subunit alpha: BCM27_13970; urease subunit beta: BCM27_13975; urease subunit gamma: BCM27_13980.
  HCO3- <=> CO2. HCO3- + H+ <=> CO2 + H2O (R10092, EC 4.2.1.1). Catalysed by carbonic anhydrase: BCM27_05330, BCM27_16885.
  ADP-glucose <=> alpha-Maltose 1-phosphate. ADP-glucose + D-Glucose 1-phosphate <=> ADP + alpha-Maltose 1-phosphate (R11530, EC 2.4.1.342). Catalysed by alpha-maltose-1-phosphate synthase: BCM27_16990.
  alpha-Maltose 1-phosphate <=> Amylose. alpha-Maltose 1-phosphate + Amylose(n) <=> Orthophosphate + Amylose(n+2) (R09994, EC 2.4.99.16). Catalysed by starch synthase (maltosyl-transferring): BCM27_10150.
  Maltose <=> D-Glucose. Maltose + H2O <=> 2 D-Glucose (R00028, EC 3.2.1.20). Catalysed by alpha-glucosidase: BCM27_10505.
  Maltose <=> D-Glucose. Amylose + n D-Glucose <=> n Maltose (R05196, EC 2.4.1.25). Catalysed by 4-alpha-glucanotransferase: BCM27_18235.
  4a-Hydroxytetrahydrobiopterin <=> Dihydrobiopterin. 4a-Hydroxytetrahydrobiopterin <=> Dihydrobiopterin + H2O (R04734, EC 4.2.1.96). Catalysed by 4a-hydroxytetrahydrobiopterin dehydratase: BCM27_03090.
  Tetrahydrobiopterin <=> 7,8-Dihydrobiopterin. Tetrahydrobiopterin + NADP+ <=> 7,8-Dihydrobiopterin + NADPH + H+ (R11765, EC 1.5.1.3). Catalysed by dihydrofolate reductase: BCM27_11275.
  Naringenin <=> Naringenin 7-O-beta-D-glucoside. Naringenin 7-O-beta-D-glucoside + H2O <=> Naringenin + beta-D-Glucose (R13081, EC 3.2.1.21). Catalysed by beta-glucosidase: BCM27_03650; beta-glucosidase: BCM27_07670.
  Tyramine <=> 4-Hydroxyphenylacetaldehyde. Tyramine + H2O + Oxygen <=> 4-Hydroxyphenylacetaldehyde + Ammonia + Hydrogen peroxide (R02382, EC 1.4.3.21, 1.4.3.4). Catalysed by monoamine oxidase: BCM27_12910; primary-amine oxidase: BCM27_04725, BCM27_04955.
  L-2,4-Diaminobutanoate <=> 1,3-Diaminopropane. L-2,4-Diaminobutanoate <=> 1,3-Diaminopropane + CO2 (R07650, EC 4.1.1.86). Catalysed by L-2,4-diaminobutyrate decarboxylase: BCM27_03330.
  1,3-Diaminopropane <=> 3-Aminopropanal. 1,3-Diaminopropane + Oxygen + H2O <=> 3-Aminopropanal + Ammonia + Hydrogen peroxide (R03139, EC 1.4.3.21). Catalysed by primary-amine oxidase: BCM27_04725, BCM27_04955.
  Ectoine <=> 5-Hydroxyectoine. Ectoine + 2-Oxoglutarate + Oxygen <=> 5-Hydroxyectoine + Succinate + CO2 (R08050, EC 1.14.11.55). Catalysed by ectoine hydroxylase: BCM27_21705.
  (S)-4-Hydroxymandelonitrile <=> Dhurrin. Dhurrin + H2O <=> (S)-4-Hydroxymandelonitrile + beta-D-Glucose (R10035, EC 3.2.1.21). Catalysed by beta-glucosidase: BCM27_03650; beta-glucosidase: BCM27_07670.
  Sphinganine <=> Dihydroceramide. Dihydroceramide + H2O <=> Fatty acid + Sphinganine (R06518, EC 3.5.1.23). Catalysed by neutral ceramidase: BCM27_10375.
  Phytosphingosine <=> Phytoceramide. Phytoceramide + H2O <=> Fatty acid + Phytosphingosine (R06528, EC 3.5.1.23). Catalysed by neutral ceramidase: BCM27_10375.
  Reduced FMN <=> FMN. Reduced FMN + NADP+ <=> FMN + NADPH + H+ (R05706, EC 1.5.1.38). Catalysed by FMN reductase: BCM27_04935, BCM27_19350, BCM27_21520.
  Reduced FMN <=> Dimethylbenzimidazole. Reduced FMN + Oxygen <=> Dimethylbenzimidazole + D-Erythrose 4-phosphate + H2O (R09083, EC 1.13.11.79). Catalysed by 5,6-dimethylbenzimidazole synthase: BCM27_10890.
  Formaldehyde <=> Formate. 2 Formaldehyde + H2O <=> Formate + Methanol (R00614, EC 1.2.98.1). Catalysed by formaldehyde dismutase / methanol dehydrogenase: BCM27_10050.
  S-(Hydroxymethyl)glutathione <=> S-Formylglutathione. S-(Hydroxymethyl)glutathione + NAD+ <=> S-Formylglutathione + NADH + H+ (R06983, EC 1.1.1.284). Catalysed by S-(hydroxymethyl)glutathione dehydrogenase / alcohol dehydrogenase: BCM27_12880, BCM27_16030.
  Methylamine <=> N-Methyl-L-glutamate. Methylamine + L-Glutamate <=> Ammonia + N-Methyl-L-glutamate (R01586, EC 2.1.1.21). Catalysed by methylamine---glutamate N-methyltransferase subunit A: BCM27_24810; methylamine---glutamate N-methyltransferase subunit B: BCM27_24805; methylamine---glutamate N-methyltransferase subunit C: BCM27_24800.
  Methyl acetate <=> Acetate. Methyl acetate + H2O <=> Acetate + Methanol (R10705, EC 3.1.1.114). Catalysed by methyl acetate hydrolase: BCM27_18300.
  Molybdoenzyme molybdenum cofactor <=> Guanylyl molybdenum cofactor. Molybdoenzyme molybdenum cofactor + GTP <=> Guanylyl molybdenum cofactor + Diphosphate (R11581, EC 2.7.7.77). Catalysed by molybdenum cofactor guanylyltransferase: BCM27_10645.
  Dopamine <=> 3,4-Dihydroxyphenylacetaldehyde. Dopamine + H2O + Oxygen <=> 3,4-Dihydroxyphenylacetaldehyde + Ammonia + Hydrogen peroxide (R04300, EC 1.4.3.21, 1.4.3.4). Catalysed by monoamine oxidase: BCM27_12910; primary-amine oxidase: BCM27_04725, BCM27_04955.
  3-Methoxytyramine <=> 3-Methoxy-4-hydroxyphenylacetaldehyde. 3-Methoxytyramine + H2O + Oxygen <=> 3-Methoxy-4-hydroxyphenylacetaldehyde + Hydrogen peroxide + Ammonia (R04890, EC 1.4.3.4). Catalysed by monoamine oxidase: BCM27_12910.
  5-Oxoproline <=> L-Glutamate. ATP + 5-Oxoproline + 2 H2O <=> ADP + Orthophosphate + L-Glutamate (R00251, EC 3.5.2.9). Catalysed by 5-oxoprolinase (ATP-hydrolysing) subunit A: BCM27_05415.
  Propanoate <=> Propanoyl-CoA. ATP + Propanoate + CoA <=> AMP + Diphosphate + Propanoyl-CoA (R00925, EC 6.2.1.1, 6.2.1.17). Catalysed by acetyl-CoA synthetase: BCM27_00775, BCM27_02945; propionyl-CoA synthetase: prpE (BCM27_17970).
  Propanoate <=> Propanoyl-CoA. Acetyl-CoA + Propanoate <=> Acetate + Propanoyl-CoA (R00928, EC 2.8.3.1). Catalysed by propionate CoA-transferase: BCM27_20740.
  Propanoate <=> Propanoyl phosphate. ATP + Propanoate <=> ADP + Propanoyl phosphate (R01353, EC 2.7.2.1). Catalysed by acetate kinase: BCM27_22785.
  D-Tagatose 6-phosphate <=> D-Tagatose 1,6-bisphosphate. D-Tagatose 6-phosphate + ATP <=> D-Tagatose 1,6-bisphosphate + ADP (R03236, EC 2.7.1.11). Catalysed by ATP-dependent phosphofructokinase / diphosphate-dependent phosphofructokinase: BCM27_16705.
  myo-Inositol 4-phosphate <=> myo-Inositol. myo-Inositol 4-phosphate + H2O <=> myo-Inositol + Orthophosphate (R01186, EC 3.1.3.25). Catalysed by myo-inositol-1(or 4)-monophosphatase: BCM27_11575.
  Glycerone <=> Glycerol. Glycerol + NAD+ <=> Glycerone + NADH + H+ (R01034, EC 1.1.1.6). Catalysed by glycerol dehydrogenase: BCM27_14800.
  4-Aminobutyraldehyde <=> 4-Aminobutanoate. 4-Aminobutyraldehyde + NADP+ + H2O <=> 4-Aminobutanoate + NADPH + H+ (R01986, EC 1.2.1.3). Catalysed by aldehyde dehydrogenase (NAD+): BCM27_04515, BCM27_04910, BCM27_05300, BCM27_06140, BCM27_08400, BCM27_18915, BCM27_18990, BCM27_19825, BCM27_22020, BCM27_24180.
  4-Aminobutyraldehyde <=> 4-Aminobutanoate. 4-Aminobutyraldehyde + NAD+ + H2O <=> 4-Aminobutanoate + NADH + H+ (R02549, EC 1.2.1.3). Catalysed by aldehyde dehydrogenase (NAD+): BCM27_04515, BCM27_04910, BCM27_05300, BCM27_06140, BCM27_08400, BCM27_18915, BCM27_18990, BCM27_19825, BCM27_22020, BCM27_24180.
  N-Methylputrescine <=> 1-Methylpyrrolinium. N-Methylputrescine + Oxygen + H+ <=> 1-Methylpyrrolinium + Hydrogen peroxide + Ammonia (R04027, EC 1.4.3.21). Catalysed by primary-amine oxidase: BCM27_04725, BCM27_04955.
  Putrescine <=> 4-Aminobutyraldehyde. Putrescine + Pyruvate <=> 4-Aminobutyraldehyde + L-Alanine (R08714, EC 2.6.1.113). Catalysed by putrescine---pyruvate transaminase: BCM27_11475.
  L-Noradrenaline <=> 3,4-Dihydroxymandelaldehyde. L-Noradrenaline + H2O + Oxygen <=> 3,4-Dihydroxymandelaldehyde + Ammonia + Hydrogen peroxide (R02532, EC 1.4.3.4). Catalysed by monoamine oxidase: BCM27_12910.
  3,4-Dihydroxymandelaldehyde <=> L-Adrenaline. L-Adrenaline + H2O + Oxygen <=> 3,4-Dihydroxymandelaldehyde + Methylamine + Hydrogen peroxide (R02919, EC 1.4.3.4). Catalysed by monoamine oxidase: BCM27_12910.
  L-Metanephrine <=> 3-Methoxy-4-hydroxyphenylglycolaldehyde. L-Metanephrine + H2O + Oxygen <=> 3-Methoxy-4-hydroxyphenylglycolaldehyde + Hydrogen peroxide + Methylamine (R04894, EC 1.4.3.4). Catalysed by monoamine oxidase: BCM27_12910.
  3,4-Dihydroxymandelaldehyde <=> 3,4-Dihydroxyphenylethyleneglycol. 3,4-Dihydroxyphenylethyleneglycol + NAD+ <=> 3,4-Dihydroxymandelaldehyde + NADH + H+ (R04880, EC 1.1.1.1). Catalysed by S-(hydroxymethyl)glutathione dehydrogenase / alcohol dehydrogenase: BCM27_12880, BCM27_16030; alcohol dehydrogenase, propanol-preferring: BCM27_04430, BCM27_04540, BCM27_13390.
  L-Normetanephrine <=> 3-Methoxy-4-hydroxyphenylglycolaldehyde. L-Normetanephrine + H2O + Oxygen <=> 3-Methoxy-4-hydroxyphenylglycolaldehyde + Ammonia + Hydrogen peroxide (R04893, EC 1.4.3.4). Catalysed by monoamine oxidase: BCM27_12910.
  Creatinine <=> Creatine. Creatinine + H2O <=> Creatine (R01884, EC 3.5.2.10). Catalysed by creatinine amidohydrolase: BCM27_01020, BCM27_21505.
  Creatinine <=> N-Methylhydantoin. Creatinine + H2O <=> N-Methylhydantoin + Ammonia (R02922, EC 3.5.4.21). Catalysed by cytosine/creatinine deaminase: BCM27_21480; cytosine/creatinine deaminase: BCM27_17320.
  N-Methylhydantoin <=> N-Carbamoylsarcosine. ATP + N-Methylhydantoin + 2 H2O <=> ADP + Orthophosphate + N-Carbamoylsarcosine (R03187, EC 3.5.2.14). Catalysed by N-methylhydantoinase A: BCM27_00325, BCM27_06010, BCM27_25000; N-methylhydantoinase B: BCM27_00320, BCM27_06005, BCM27_24995.
  L-Glutamate 5-semialdehyde <=> L-Glutamate. L-Glutamate 5-semialdehyde + NAD+ + H2O <=> L-Glutamate + NADH + H+ (R00245, EC 1.2.1.88). Catalysed by 1-pyrroline-5-carboxylate dehydrogenase: BCM27_07110.
  3'-Phosphoadenylyl sulfate <=> Adenylyl sulfate. 3'-Phosphoadenylyl sulfate + H2O <=> Adenylyl sulfate + Orthophosphate (R00508, EC 3.1.3.7). Catalysed by 3'(2'), 5'-bisphosphate nucleotidase: BCM27_05185, BCM27_07200; bifunctional oligoribonuclease and PAP phosphatase NrnA: BCM27_11160.
  Parapyruvate <=> Pyruvate. Parapyruvate <=> 2 Pyruvate (R00008, EC 4.1.3.17). Catalysed by 4-hydroxy-4-methyl-2-oxoglutarate aldolase: BCM27_24975.
  UDP-L-arabinose <=> UDP-L-arabinofuranose (R09009, EC 5.4.99.9). Catalysed by UDP-galactopyranose mutase: BCM27_01515.
  sn-Glycerol 3-phosphate <=> Glycerol. sn-Glycerol 3-phosphate + H2O <=> Glycerol + Orthophosphate (R00841, EC 3.1.3.21). Catalysed by glycerol-1-phosphatase: BCM27_14350.
  sn-Glycerol 3-phosphate <=> Glycerone phosphate. sn-Glycerol 3-phosphate + NAD+ <=> Glycerone phosphate + NADH + H+ (R00842, EC 1.1.1.94). Catalysed by glycerol-3-phosphate dehydrogenase (NAD(P)+): BCM27_16530.
  sn-Glycerol 3-phosphate <=> Glycerone phosphate. sn-Glycerol 3-phosphate + NADP+ <=> Glycerone phosphate + NADPH + H+ (R00844, EC 1.1.1.94). Catalysed by glycerol-3-phosphate dehydrogenase (NAD(P)+): BCM27_16530.
  sn-Glycerol 3-phosphate <=> Glycerol. ATP + Glycerol <=> ADP + sn-Glycerol 3-phosphate (R00847, EC 2.7.1.30). Catalysed by glycerol kinase: BCM27_09280.
  sn-Glycerol 3-phosphate <=> Glycerone phosphate. sn-Glycerol 3-phosphate + FAD <=> Glycerone phosphate + FADH2 (R00848, EC 1.1.5.3). Catalysed by glycerol-3-phosphate dehydrogenase: BCM27_09285, BCM27_25100.
  Acylglycerone phosphate <=> O-Alkylglycerone phosphate. Acylglycerone phosphate + Long-chain alcohol <=> O-Alkylglycerone phosphate + Long-chain acid anion (R04311, EC 2.5.1.26). Catalysed by alkyldihydroxyacetonephosphate synthase: BCM27_22795.
  1,2-Diacyl-sn-glycerol <=> Phosphatidate. ATP + 1,2-Diacyl-sn-glycerol <=> ADP + Phosphatidate (R02240, EC 2.7.1.107). Catalysed by diacylglycerol kinase (ATP): BCM27_25110.
  Ethanolamine <=> Acetaldehyde. Ethanolamine <=> Acetaldehyde + Ammonia (R00749, EC 4.3.1.7). Catalysed by ethanolamine ammonia-lyase large subunit: BCM27_01690, BCM27_15040; ethanolamine ammonia-lyase small subunit: BCM27_01685, BCM27_15045.
  CDP-diacylglycerol <=> Phosphatidylglycerophosphate. CDP-diacylglycerol + sn-Glycerol 3-phosphate <=> CMP + Phosphatidylglycerophosphate (R01801, EC 2.7.8.5). Catalysed by CDP-diacylglycerol---glycerol-3-phosphate 3-phosphatidyltransferase: BCM27_11340.
  CDP-diacylglycerol + Phosphatidylglycerol <=> Cardiolipin. Phosphatidylglycerol + CDP-diacylglycerol <=> Cardiolipin + CMP (R02030, EC 2.7.8.41). Catalysed by cardiolipin synthase (CMP-forming): BCM27_14065.
  D-Glucose 6-phosphate <=> D-Glucose. ATP + D-Glucose <=> ADP + D-Glucose 6-phosphate (R00299, EC 2.7.1.2). Catalysed by glucokinase: BCM27_15570.
  D-Glucose 6-phosphate <=> D-Fructose 6-phosphate (R00771, EC 5.3.1.9). Catalysed by glucose-6-phosphate isomerase: BCM27_07225.
  D-Glucose 6-phosphate <=> 1D-myo-Inositol 3-phosphate (R07324, EC 5.5.1.4). Catalysed by myo-inositol-1-phosphate synthase: BCM27_24450.
  Glutathione <=> Cys-Gly. Glutathione + H2O <=> Cys-Gly + L-Glutamate (R00494, EC 3.4.19.13). Catalysed by gamma-glutamyltranspeptidase / glutathione hydrolase: BCM27_07140, BCM27_24750.
  Cys-Gly <=> Glycine + L-Cysteine. Cys-Gly + H2O <=> L-Cysteine + Glycine (R00899, EC 3.4.11.1, 3.4.11.2). Catalysed by leucyl aminopeptidase: BCM27_15725; aminopeptidase N: BCM27_10560.
  Glutathione <=> (5-L-Glutamyl)-L-amino acid. Glutathione + L-Amino acid <=> Cys-Gly + (5-L-Glutamyl)-L-amino acid (R01262, EC 2.3.2.2). Catalysed by gamma-glutamyltranspeptidase / glutathione hydrolase: BCM27_07140, BCM27_24750.
  R-S-Glutathione <=> R-S-Cysteinylglycine. R-S-Glutathione + H2O <=> R-S-Cysteinylglycine + L-Glutamate (R03916, EC 2.3.2.2). Catalysed by gamma-glutamyltranspeptidase / glutathione hydrolase: BCM27_07140, BCM27_24750.
  R-S-Cysteinylglycine <=> S-Substituted L-cysteine. R-S-Cysteinylglycine + H2O <=> S-Substituted L-cysteine + Glycine (R04951, EC 3.4.11.1, 3.4.11.2). Catalysed by leucyl aminopeptidase: BCM27_15725; aminopeptidase N: BCM27_10560.
  Glutathione disulfide <=> Glutathione. Hydrogen peroxide + 2 Glutathione <=> Glutathione disulfide + 2 H2O (R00274, EC 1.11.1.9). Catalysed by glutathione peroxidase: BCM27_04160, BCM27_13220.
  L-Fuculose 1-phosphate <=> Glycerone phosphate. L-Fuculose 1-phosphate <=> Glycerone phosphate + (S)-Lactaldehyde (R02262, EC 4.1.2.17). Catalysed by L-fuculose-phosphate aldolase: BCM27_02240.
  Nitroalkane <=> Nitrite. Ethylnitronate + Oxygen + Reduced FMN <=> Acetaldehyde + Nitrite + FMN + H2O (R00025, EC 1.13.12.16). Catalysed by nitronate monooxygenase: BCM27_13285, BCM27_22430.
  Peptide <=> L-Proline. Peptide + H2O <=> L-Proline + Peptide (R00135, EC 3.4.11.5). Catalysed by proline iminopeptidase: BCM27_15805.
  4-Carboxy-4-hydroxy-2-oxoadipate <=> Oxaloacetate. 4-Carboxy-4-hydroxy-2-oxoadipate <=> Oxaloacetate + Pyruvate (R00350, EC 4.1.3.17). Catalysed by 4-hydroxy-4-methyl-2-oxoglutarate aldolase: BCM27_24975.
  L-Asparagine <=> L-Aspartate. L-Asparagine + H2O <=> L-Aspartate + Ammonia (R00485, EC 3.5.1.1). Catalysed by L-asparaginase: BCM27_15375, BCM27_16625.
  L-Asparagine <=> L-Aspartate. ATP + L-Aspartate + L-Glutamine + H2O <=> AMP + Diphosphate + L-Asparagine + L-Glutamate (R00578, EC 6.3.5.4). Catalysed by asparagine synthase (glutamine-hydrolysing): BCM27_15675, BCM27_19490.
  ITP <=> IMP. ITP + H2O <=> IMP + Diphosphate (R00720, EC 3.6.1.66). Catalysed by XTP/dITP diphosphohydrolase: BCM27_10230; nucleoside triphosphate diphosphatase: BCM27_08170.
  ITP <=> IDP. ATP + IDP <=> ADP + ITP (R00722, EC 2.7.4.6). Catalysed by nucleoside-diphosphate kinase: BCM27_10670.
  Ethanol <=> Acetaldehyde. Ethanol + NADP+ <=> Acetaldehyde + NADPH + H+ (R00746, EC 1.1.1.2). Catalysed by alcohol dehydrogenase (NADP+): BCM27_23730.
  Ethanol <=> Acetaldehyde. Ethanol + NAD+ <=> Acetaldehyde + NADH + H+ (R00754, EC 1.1.1.1). Catalysed by S-(hydroxymethyl)glutathione dehydrogenase / alcohol dehydrogenase: BCM27_12880, BCM27_16030; alcohol dehydrogenase, propanol-preferring: BCM27_04430, BCM27_04540, BCM27_13390.
  Mannitol <=> D-Fructose. Mannitol + NAD+ <=> D-Fructose + NADH + H+ (R00868, EC 1.1.1.67). Catalysed by mannitol 2-dehydrogenase: BCM27_24035.
  D-Sorbitol <=> D-Fructose. D-Sorbitol + NAD+ <=> D-Fructose + NADH + H+ (R00875, EC 1.1.1.14). Catalysed by L-iditol 2-dehydrogenase: BCM27_24030.
  Dolichyl phosphate D-mannose <=> GDP-mannose + Dolichyl phosphate. GDP-mannose + Dolichyl phosphate <=> GDP + Dolichyl phosphate D-mannose (R01009, EC 2.4.1.83). Catalysed by dolichol-phosphate mannosyltransferase: BCM27_12770.
  D-Ribose <=> D-Ribose 5-phosphate. ATP + D-Ribose <=> ADP + D-Ribose 5-phosphate (R01051, EC 2.7.1.15). Catalysed by ribokinase: BCM27_21840.
  Butanal <=> Butanoyl-CoA. Butanal + CoA + NAD+ <=> Butanoyl-CoA + NADH + H+ (R01172, EC 1.2.1.10). Catalysed by acetaldehyde dehydrogenase: BCM27_05045, BCM27_21875.
  O-Acetyl-L-homoserine <=> L-Homocysteine. O-Acetyl-L-homoserine + Hydrogen sulfide <=> L-Homocysteine + Acetate (R01287, EC 2.5.1.49). Catalysed by O-acetylhomoserine (thiol)-lyase: BCM27_09115.
  5-Methylcytosine <=> Thymine. 5-Methylcytosine + H2O <=> Thymine + Ammonia (R01411, EC 3.5.4.1). Catalysed by cytosine/creatinine deaminase: BCM27_21480; cytosine/creatinine deaminase: BCM27_17320.
